One subsystem of Generated by homology with MetaCyc database (JunGeng/Microbiota-D3), a genome-scale metabolic model of Alistipes sp. HGB5: 3 reactions and 3 genes.

- L-aspartate + oxygen → hydrogen peroxide + 2-iminosuccinate + H+ in the system. L-aspartate oxidase (EC 1.4.3.16), encoded by WP_009597151.1.
- glycerone phosphate + 2-iminosuccinate → phosphate + quinolinate + 2 H2O in the system. quinolinate synthase (EC 2.5.1.72), encoded by WP_009598433.1.
- 2 H+ + 5-phospho-alpha-D-ribose 1-diphosphate + quinolinate → CO2 + beta-nicotinate D-ribonucleotide + diphosphate in the system. quinolinate phosphoribosyl transferase (decarboxylating);quinolinate phosphoribosyltransferase (decarboxylating);nicotinate-nucleotide pyrophosphorylase (EC 2.4.2.19), encoded by WP_009597398.1.

Subsystem: NAD de novo biosynthesis I (from aspartate)